ethylbenzene degradation (anaerobic) in an organism or community that the file does not name
Subsystem of filtered-Reactions.tbl (DriesClose/Validation-PaRMMoSaHN), a genome-scale metabolic model of an organism or community that the file does not name. It holds 19 reactions and 1 gene.

reaction | equation | compartment | EC | gene rule | PMID
Succinyl-CoA:acetyl-CoA C-acyltransferase | CoA + 3-Oxoadipyl-CoA → Acetyl-CoA + Succinyl-CoA | cytosol | 2.3.1.9, 2.3.1.16 | KDHFCO_04870 | -
acetyl-CoA:propanoyl-CoA 2-C-acetyltransferase | Acetyl-CoA + Propionyl-CoA ⇌ CoA + 2-Methylacetoacetyl-CoA | cytosol | 2.3.1.9, 2.3.1.16 | KDHFCO_04870 | -
butanoyl-CoA:acetyl-CoA C-butanoyltransferase | Acetyl-CoA + Butyryl-CoA ⇌ CoA + 3-Oxohexanoyl-CoA | cytosol | 2.3.1.9, 2.3.1.16 | KDHFCO_04870 | -
Octanoyl-CoA:acetyl-CoA C-acyltransferase | Acetyl-CoA + Octanoyl-CoA ⇌ CoA + 3-Oxodecanoyl-CoA | cytosol | 2.3.1.9, 2.3.1.16 | KDHFCO_04870 | -
myristoyl-CoA:acetylCoA C-myristoyltransferase | Acetyl-CoA + Myristoyl-CoA ⇌ CoA + 3-Oxopalmitoyl-CoA | cytosol | 2.3.1.9, 2.3.1.16 | KDHFCO_04870 | -
Decanoyl-CoA:acetyl-CoA C-acyltransferase | Acetyl-CoA + Decanoyl-CoA ⇌ CoA + 3-Oxododecanoyl-CoA | cytosol | 2.3.1.9, 2.3.1.16 | KDHFCO_04870 | -
Hexanoyl-CoA:acetyl-CoA C-acyltransferase | Acetyl-CoA + Hexanoyl-CoA ⇌ CoA + 3-Oxooctanoyl-CoA | cytosol | 2.3.1.9, 2.3.1.16 | KDHFCO_04870 | -
rxn03796 | CoA + Benzoyl acetyl-CoA ⇌ H+ + Acetyl-CoA + Benzoyl-CoA | cytosol | 2.3.1.9, 2.3.1.16 | KDHFCO_04870 | -
Acyl-CoA:acetyl-CoA C-acyltransferase | Acetyl-CoA + Acyl-CoA ⇌ CoA + 3-Oxoacyl-CoA | cytosol | 2.3.1.9, 2.3.1.16 | KDHFCO_04870 | -
Lauroyl-CoA:acetyl-CoA C-acyltransferase | Acetyl-CoA + Lauroyl-CoA ⇌ CoA + 3-Oxotetradecanoyl-CoA | cytosol | 2.3.1.9, 2.3.1.16 | KDHFCO_04870 | -
rxn07681 | Acetyl-CoA + OPC6-CoA ⇌ CoA + 3-Oxo-OPC8-CoA | cytosol | 2.3.1.9, 2.3.1.16 | KDHFCO_04870 | -
rxn07685 | Acetyl-CoA + OPC4-CoA ⇌ CoA + 3-Oxo-OPC6-CoA | cytosol | 2.3.1.9, 2.3.1.16 | KDHFCO_04870 | -
rxn07689 | Acetyl-CoA + (+)-7-Isojasmonic acid CoA ⇌ CoA + 3-Oxo-OPC4-CoA | cytosol | 2.3.1.9, 2.3.1.16 | KDHFCO_04870 | -
rxn07727 | Acetyl-CoA + (4Z,7Z,10Z,13Z,16Z,19Z)-Docosahexaenoyl-CoA ⇌ CoA + (6Z,9Z,12Z,15Z,18Z,21Z)-3-Oxotetracosahexa-6,9,12,15,18,21-enoyl-CoA | cytosol | 2.3.1.9, 2.3.1.16 | KDHFCO_04870 | -
rxn07743 | Acetyl-CoA + (4Z,7Z,10Z,13Z,16Z)-Docosapentaenoyl-CoA ⇌ CoA + (6Z,9Z,12Z,15Z,18Z)-3-Oxotetracosapenta-6,9,12,15,18-enoyl-CoA | cytosol | 2.3.1.9, 2.3.1.16 | KDHFCO_04870 | -
7-methyl-3-oxo-6-octenoyl-CoA:acetyl-CoA C-acyltransferase | CoA + 7-Methyl-3-oxo-6-octenoyl-CoA ⇌ Acetyl-CoA + 5-Methylhex-4-enoyl-CoA | cytosol | 2.3.1.9, 2.3.1.16 | KDHFCO_04870 | -
3-methylcrotonyl-CoA:acetyl-CoA C-acyltransferase | CoA + 5-Methyl-3-oxo-4-hexenoyl-CoA ⇌ H+ + Acetyl-CoA + Dimethylacryloyl-CoA | cytosol | 2.3.1.9, 2.3.1.16 | KDHFCO_04870 | -
acetyl-CoA C-acyltransferase, putative / 3-ketoacyl-CoA thiolase, putative | CoA + 3alpha,7alpha-Dihydroxy-5beta-24-oxocholestanoyl-CoA → Propionyl-CoA + Chenodeoxyglycocholoyl-CoA | cytosol | 2.3.1.9, 2.3.1.16 | KDHFCO_04870 | -
3-ketoacyl-CoA thiolase | CoA + 3-Oxostearoyl-CoA → H+ + Acetyl-CoA + Palmitoyl-CoA | cytosol | 2.3.1.9, 2.3.1.16 | KDHFCO_04870 | -